Nitrogen metabolism in Escherichia coli KTE77
Subsystem of AGORA2 Escherichia coli KTE77, a genome-scale metabolic model of Escherichia coli KTE77, version 2.01. It holds 7 reactions and 6 genes.

- Cyanate + H2O → Carbamate in the cytosol. carbamate hydro-lyase (EC 4.2.1.104), encoded by A1UQ_RS18190 or WP_000616243.1.
- Carbamate + 2 H+ ⇌ CO2 + Ammonium in the cytosol. carbamate hydro-lyase (EC 4.2.1.104), encoded by WP_000616243.1 or A1UQ_RS18190.
- Cyanate + H+ + Bicarbonate ⇌ Carbamate + CO2 in the cytosol. Cyanate C-N-lyase, encoded by A1UQ_RS18190 or WP_000616243.1.
- H2O + NAD+ + Ammonium ⇌ 2 H+ + Hydroxylamine + NADH in the cytosol. NADH:hydroxylamine oxidoreductase, encoded by A1UQ_RS15515 or WP_000458809.1.
- NADH + 2 Nitric oxide + 2 O2 → H+ + NAD+ + 2 Nitrate in the cytosol. nitric oxide dioxygenase (EC 1.14.12.17), encoded by 1182684.3.3112_88.peg.
- NADPH + 2 Nitric oxide + 2 O2 → H+ + NADP+ + 2 Nitrate in the cytosol. nitric oxide dioxygenase (EC 1.14.12.17), encoded by 1182684.3.3112_88.peg.
- H2O + 2 H+ + (-)-Ureidoglycolate → CO2 + glyoxylate + 2 Ammonium in the cytosol. Ureidoglycolate hydrolase (EC 3.5.3.19), encoded by A1UQ_RS17425.

Genes: A1UQ_RS18190, WP_000616243.1, A1UQ_RS15515, WP_000458809.1, 1182684.3.3112_88.peg, A1UQ_RS17425